# Biosynthesis of nucleotide sugars - Mycolicibacterium smegmatis MC2 155
KEGG pathway msm01250
Organism: Mycolicibacterium smegmatis MC2 155 (Prokaryotes > Bacteria > Actinomycetota > Mycolicibacterium)
Projected from a reference pathway through KEGG orthologs, so not all of it need apply to this organism.
Class: Pathway map

UDP-MurNAc biosynthesis, Fru-6P => UDP-MurNAc (module M00995, complete in this genome):
1. D-Fructose 6-phosphate => D-Glucosamine 6-phosphate. L-Glutamine + D-Fructose 6-phosphate <=> L-Glutamate + D-Glucosamine 6-phosphate (R00768, EC 2.6.1.16). Catalysed by glutamine---fructose-6-phosphate transaminase (isomerizing): MSMEG_0474, glmS (MSMEG_1568), glmS (MSMEG_5986).
2. D-Glucosamine 6-phosphate => alpha-D-Glucosamine 1-phosphate. alpha-D-Glucosamine 1-phosphate <=> D-Glucosamine 6-phosphate (R02060, EC 5.4.2.10). Catalysed by phosphoglucosamine mutase: glmM (MSMEG_1559).
3. alpha-D-Glucosamine 1-phosphate => N-Acetyl-alpha-D-glucosamine 1-phosphate. Acetyl-CoA + alpha-D-Glucosamine 1-phosphate <=> CoA + N-Acetyl-alpha-D-glucosamine 1-phosphate (R05332, EC 2.3.1.157). Catalysed by bifunctional UDP-N-acetylglucosamine pyrophosphorylase / glucosamine-1-phosphate N-acetyltransferase: glmU (MSMEG_5426).
4. N-Acetyl-alpha-D-glucosamine 1-phosphate => UDP-N-acetyl-alpha-D-glucosamine. UTP + N-Acetyl-alpha-D-glucosamine 1-phosphate <=> Diphosphate + UDP-N-acetyl-alpha-D-glucosamine (R00416, EC 2.7.7.23). Catalysed by bifunctional UDP-N-acetylglucosamine pyrophosphorylase / glucosamine-1-phosphate N-acetyltransferase: glmU.
5. UDP-N-acetyl-alpha-D-glucosamine => UDP-N-acetyl-3-(1-carboxyvinyl)-D-glucosamine. Phosphoenolpyruvate + UDP-N-acetyl-alpha-D-glucosamine <=> UDP-N-acetyl-3-(1-carboxyvinyl)-D-glucosamine + Orthophosphate (R00660, EC 2.5.1.7). Catalysed by UDP-N-acetylglucosamine 1-carboxyvinyltransferase: murA (MSMEG_4932).
6. UDP-N-acetyl-3-(1-carboxyvinyl)-D-glucosamine => UDP-N-acetylmuramate. UDP-N-acetylmuramate + NAD+ <=> UDP-N-acetyl-3-(1-carboxyvinyl)-D-glucosamine + NADH + H+ (R03191, EC 1.3.1.98). Catalysed by UDP-N-acetylmuramate dehydrogenase: murB (MSMEG_0928). Alternatively: UDP-N-acetylmuramate + NADP+ <=> UDP-N-acetyl-3-(1-carboxyvinyl)-D-glucosamine + NADPH + H+ (R03192, EC 1.3.1.98). Catalysed by UDP-N-acetylmuramate dehydrogenase: murB.

dTDP-L-Rha biosynthesis, Glc-1P => dTDP-L-Rha (module M00793, complete in this genome):
1. D-Glucose 1-phosphate => dTDP-glucose. dTTP + D-Glucose 1-phosphate <=> Diphosphate + dTDP-glucose (R02328, EC 2.7.7.24). Catalysed by glucose-1-phosphate thymidylyltransferase: rfbA (MSMEG_0384), rfbA (MSMEG_5983).
2. dTDP-glucose => dTDP-4-oxo-6-deoxy-D-glucose. dTDP-glucose <=> dTDP-4-oxo-6-deoxy-D-glucose + H2O (R06513, EC 4.2.1.46). Catalysed by dTDP-glucose 4,6-dehydratase: rfbB (MSMEG_1512).
3. dTDP-4-oxo-6-deoxy-D-glucose => dTDP-4-dehydro-beta-L-rhamnose. Reaction R06514. No gene is listed for this step.
4. dTDP-4-dehydro-beta-L-rhamnose => dTDP-L-rhamnose. dTDP-L-rhamnose + NADP+ <=> dTDP-4-dehydro-beta-L-rhamnose + NADPH + H+ (R02777, EC 1.1.1.133). Catalysed by dTDP-4-dehydrorhamnose reductase: rfbD (MSMEG_1825).

UDP-Glc biosynthesis, Glc => UDP-Glc (module M00549, complete in this genome):
1. alpha-D-Glucose => alpha-D-Glucose 6-phosphate. Reaction R01786 or R02189. No gene is listed for this step.
2. alpha-D-Glucose 6-phosphate => D-Glucose 1-phosphate. D-Glucose 1-phosphate <=> alpha-D-Glucose 6-phosphate (R00959, EC 5.4.2.2). Catalysed by phosphoglucomutase: pgm (MSMEG_2136).
3. D-Glucose 1-phosphate => UDP-glucose. UTP + D-Glucose 1-phosphate <=> Diphosphate + UDP-glucose (R00289, EC 2.7.7.9). Catalysed by UTP--glucose-1-phosphate uridylyltransferase: galU (MSMEG_5471).

UDP-Gal biosynthesis, Gal => UDP-Gal (module M00554, complete in this genome):
1. alpha-D-Galactose => alpha-D-Galactose 1-phosphate. ATP + alpha-D-Galactose <=> ADP + alpha-D-Galactose 1-phosphate (R01092, EC 2.7.1.6). Catalysed by galactokinase: galK (MSMEG_3692).
2. alpha-D-Galactose 1-phosphate => UDP-alpha-D-galactose. UDP-glucose + alpha-D-Galactose 1-phosphate <=> D-Glucose 1-phosphate + UDP-alpha-D-galactose (R00955, EC 2.7.7.12). Catalysed by UDPglucose--hexose-1-phosphate uridylyltransferase: galT (MSMEG_3691).

GDP-Man biosynthesis, Fru-6P => GDP-Man (module M01000, partly present):
1. D-Fructose 6-phosphate <=> D-Mannose 6-phosphate. D-Mannose 6-phosphate <=> D-Fructose 6-phosphate (R00772, EC 5.3.1.8). Catalysed by mannose-6-phosphate isomerase: MSMEG_1371, manA (MSMEG_1836).
2. D-Mannose 6-phosphate <=> D-Mannose 1-phosphate (R01818, EC 5.4.2.8). Catalysed by phosphomannomutase: MSMEG_1695, MSMEG_1834.
3. D-Mannose 1-phosphate => GDP-mannose. Reaction R00885. No gene is listed for this step.

Further reactions:
  Sedoheptulose 7-phosphate <=> D-glycero-beta-D-manno-Heptose 7-phosphate (R05645, EC 5.3.1.28). Catalysed by D-sedoheptulose 7-phosphate isomerase: gmhA (MSMEG_2706).
  Sedoheptulose 7-phosphate <=> D-glycero-alpha-D-manno-Heptose 7-phosphate (R09769, EC 5.3.1.28). Catalysed by D-sedoheptulose 7-phosphate isomerase: gmhA.
  UDP-alpha-D-galactose <=> UDP-alpha-D-galactofuranose (R00505, EC 5.4.99.9). Catalysed by UDP-galactopyranose mutase: glf (MSMEG_6404).
  D-Glucose 1-phosphate => ADP-glucose. ATP + D-Glucose 1-phosphate <=> Diphosphate + ADP-glucose (R00948, EC 2.7.7.27). Catalysed by glucose-1-phosphate adenylyltransferase: glgC (MSMEG_5078).
  GDP-mannose => GDP-D-mannuronate. GDP-mannose + H2O + 2 NAD+ <=> GDP-D-mannuronate + 2 NADH + 2 H+ (R00880, EC 1.1.1.132). Catalysed by GDP-mannose 6-dehydrogenase: algD (MSMEG_5957).
  alpha-D-Glucose 6-phosphate <=> D-Fructose 6-phosphate (R13199, EC 5.3.1.9). Catalysed by glucose-6-phosphate isomerase: pgi (MSMEG_5541).
  UDP-L-arabinose <=> UDP-L-arabinofuranose (R09009, EC 5.4.99.9). Catalysed by UDP-galactopyranose mutase: glf.
  D-Fructose => D-Fructose 6-phosphate. ATP + D-Fructose <=> ADP + D-Fructose 6-phosphate (R00760, EC 2.7.1.4). Catalysed by fructokinase: MSMEG_5577.

Other genes on the map:
  MSMEG_0189
  MSMEG_0386
  MSMEG_0475
  MSMEG_0680
  MSMEG_0946
  MSMEG_0991
  MSMEG_1363
  MSMEG_1510
  MSMEG_2760
  MSMEG_5977
  MSMEG_5979
  MSMEG_5982
  MSMEG_5985
  MSMEG_6142

Modules complete in this genome:
  UDP-Glc biosynthesis, Glc => UDP-Glc (M00549)
  UDP-Gal biosynthesis, Gal => UDP-Gal (M00554)
  dTDP-L-Rha biosynthesis, Glc-1P => dTDP-L-Rha (M00793)
  UDP-GlcNAc biosynthesis, prokaryotes, Fru-6P => UDP-GlcNAc (M00909)
  UDP-MurNAc biosynthesis, Fru-6P => UDP-MurNAc (M00995)
  UDP-Galf biosynthesis, UDP-Glc => UDP-Galf (M01004)
